Carbon metabolism - Helicobacter pylori HUP-B14
KEGG pathway hcn01200
Organism: Helicobacter pylori HUP-B14 (Prokaryotes > Bacteria > Campylobacterota > Helicobacter)
Genes are placed on KEGG's reference pathway by orthology. The organism may not use every step.
Class: Pathway map

Carbon metabolism is the most basic aspect of life. This map presents an overall view of central carbon metabolism, where the number of carbons is shown for each compound denoted by a circle, excluding a cofactor (CoA, CoM, THF, or THMPT) that is replaced by an asterisk. The map contains carbon utilization pathways of glycolysis (map00010), pentose phosphate pathway (map00030), and citrate cycle (map00020), and six known carbon fixation pathways (map00710 and map00720) as well as some pathways of methane metabolism (map00680). The six carbon fixation pathways are: (1) reductive pentose phosphate cycle (Calvin cycle) in plants and cyanobacteria that perform oxygenic photosynthesis, (2) reductive citrate cycle in photosynthetic green sulfur bacteria and some chemolithoautotrophs, (3) 3-hydroxypropionate bi-cycle in photosynthetic green nonsulfur bacteria, two variants of 4-hydroxybutyrate pathways in Crenarchaeota called (4) hydroxypropionate-hydroxybutyrate cycle and (5) dicarboxylate-hydroxybutyrate cycle, and (6) reductive acetyl-CoA pathway in methanogenic bacteria.

## Pentose phosphate pathway, non-oxidative phase, fructose-6P => ribose-5P (module M00007, complete in this genome)
1. D-Fructose 6-phosphate + D-Glyceraldehyde 3-phosphate <=> D-Erythrose 4-phosphate + D-Xylulose 5-phosphate (R01067, EC 2.2.1.1). Catalysed by transketolase: HPB14_01740.
2. D-Erythrose 4-phosphate + D-Fructose 6-phosphate <=> Sedoheptulose 7-phosphate + D-Glyceraldehyde 3-phosphate. Sedoheptulose 7-phosphate + D-Glyceraldehyde 3-phosphate <=> D-Erythrose 4-phosphate + D-Fructose 6-phosphate (R08575, EC 2.2.1.2). Catalysed by transaldolase: HPB14_07195.
3. Sedoheptulose 7-phosphate + D-Glyceraldehyde 3-phosphate <=> D-Ribose 5-phosphate + D-Xylulose 5-phosphate (R01641, EC 2.2.1.1). Catalysed by transketolase: HPB14_01740.
4. D-Xylulose 5-phosphate <=> D-Ribulose 5-phosphate. D-Ribulose 5-phosphate <=> D-Xylulose 5-phosphate (R01529, EC 5.1.3.1). Catalysed by ribulose-phosphate 3-epimerase: HPB14_07465.
5. D-Ribulose 5-phosphate <=> D-Ribose 5-phosphate. D-Ribose 5-phosphate <=> D-Ribulose 5-phosphate (R01056, EC 5.3.1.6). Catalysed by ribose 5-phosphate isomerase B: HPB14_03820.

## Entner-Doudoroff pathway, glucose-6P => glyceraldehyde-3P + pyruvate (module M00008, complete in this genome)
1. beta-D-Glucose 6-phosphate => D-Glucono-1,5-lactone 6-phosphate. beta-D-Glucose 6-phosphate + NADP+ <=> D-Glucono-1,5-lactone 6-phosphate + NADPH + H+ (R02736, EC 1.1.1.363, 1.1.1.49). Catalysed by glucose-6-phosphate 1-dehydrogenase: HPB14_05145.
2. D-Glucono-1,5-lactone 6-phosphate => 6-Phospho-D-gluconate. D-Glucono-1,5-lactone 6-phosphate + H2O <=> 6-Phospho-D-gluconate (R02035, EC 3.1.1.31). Catalysed by 6-phosphogluconolactonase: HPB14_05150.
3. 6-Phospho-D-gluconate => 2-Dehydro-3-deoxy-6-phospho-D-gluconate. 6-Phospho-D-gluconate <=> 2-Dehydro-3-deoxy-6-phospho-D-gluconate + H2O (R02036, EC 4.2.1.12). Catalysed by phosphogluconate dehydratase: HPB14_05140.
4. 2-Dehydro-3-deoxy-6-phospho-D-gluconate <=> D-Glyceraldehyde 3-phosphate + Pyruvate (R05605, EC 4.1.2.14). Catalysed by 2-dehydro-3-deoxyphosphogluconate aldolase / (4S)-4-hydroxy-2-oxoglutarate aldolase: HPB14_05135.

## Citrate cycle, first carbon oxidation, oxaloacetate => 2-oxoglutarate (module M00010, complete in this genome)
1. Oxaloacetate + Acetyl-CoA <=> Citrate. Citrate + CoA <=> Acetyl-CoA + H2O + Oxaloacetate (R00351, EC 2.3.3.1). Catalysed by citrate synthase: gltA (HPB14_00125).
2. Citrate => Isocitrate. Citrate <=> cis-Aconitate + H2O (R01325, EC 4.2.1.3). Catalysed by aconitate hydratase 2 / 2-methylisocitrate dehydratase: HPB14_02770. Then: Isocitrate <=> cis-Aconitate + H2O (R01900, EC 4.2.1.3). Catalysed by aconitate hydratase 2 / 2-methylisocitrate dehydratase: HPB14_02770. Alternatively: Citrate <=> Isocitrate (R01324, EC 4.2.1.3). Catalysed by aconitate hydratase 2 / 2-methylisocitrate dehydratase: HPB14_02770.
3. Isocitrate => 2-Oxoglutarate. Isocitrate + NADP+ <=> Oxalosuccinate + NADPH + H+ (R01899, EC 1.1.1.42). Catalysed by isocitrate dehydrogenase: HPB14_00130. Then: Oxalosuccinate <=> 2-Oxoglutarate + CO2 (R00268, EC 1.1.1.42). Catalysed by isocitrate dehydrogenase: HPB14_00130. Alternatively: Isocitrate + NADP+ <=> 2-Oxoglutarate + CO2 + NADPH + H+ (R00267, EC 1.1.1.42). Catalysed by isocitrate dehydrogenase: HPB14_00130.

## Cysteine biosynthesis, serine => cysteine (module M00021, complete in this genome)
1. L-Serine => O-Acetyl-L-serine. L-Serine + Acetyl-CoA <=> O-Acetyl-L-serine + CoA (R00586, EC 2.3.1.30). Catalysed by serine O-acetyltransferase: HPB14_05740.
2. O-Acetyl-L-serine + Hydrogen sulfide => L-Cysteine. O-Acetyl-L-serine + Hydrogen sulfide <=> L-Cysteine + Acetate (R00897, EC 2.5.1.47). Catalysed by cysteine synthase: HPB14_00525.

## Phosphate acetyltransferase-acetate kinase pathway, acetyl-CoA => acetate (module M00579, complete in this genome)
1. Acetyl-CoA <=> Acetyl phosphate. Acetyl-CoA + Orthophosphate <=> CoA + Acetyl phosphate (R00230, EC 2.3.1.8). Catalysed by phosphate acetyltransferase: HPB14_04405.
2. Acetyl phosphate <=> Acetate. ATP + Acetate <=> ADP + Acetyl phosphate (R00315, EC 2.7.2.1). Catalysed by acetate kinase: HPB14_04390.

## Reductive pentose phosphate cycle (Calvin cycle) (module M00165, partly present)
1. CO2 + D-Ribulose 1,5-bisphosphate => 3-Phospho-D-glycerate. Reaction R00024. No gene is listed for this step.
2. 3-Phospho-D-glycerate <=> 3-Phospho-D-glyceroyl phosphate. ATP + 3-Phospho-D-glycerate <=> ADP + 3-Phospho-D-glyceroyl phosphate (R01512, EC 2.7.2.3). Catalysed by phosphoglycerate kinase: pgk (HPB14_06435).
3. 3-Phospho-D-glyceroyl phosphate <=> D-Glyceraldehyde 3-phosphate. D-Glyceraldehyde 3-phosphate + Orthophosphate + NAD+ <=> 3-Phospho-D-glyceroyl phosphate + NADH + H+ (R01061, EC 1.2.1.12). Catalysed by glyceraldehyde 3-phosphate dehydrogenase (phosphorylating): HPB14_04480, HPB14_06440.
4. D-Glyceraldehyde 3-phosphate <=> Glycerone phosphate (R01015, EC 5.3.1.1). Catalysed by triosephosphate isomerase (TIM): tpiA (HPB14_00940).
5. D-Glyceraldehyde 3-phosphate + Glycerone phosphate <=> D-Fructose 1,6-bisphosphate. D-Fructose 1,6-bisphosphate <=> Glycerone phosphate + D-Glyceraldehyde 3-phosphate (R01068, EC 4.1.2.13). Catalysed by fructose-bisphosphate aldolase, class II: HPB14_00850.
6. D-Fructose 1,6-bisphosphate => D-Fructose 6-phosphate. D-Fructose 1,6-bisphosphate + H2O <=> D-Fructose 6-phosphate + Orthophosphate (R00762, EC 3.1.3.11). Catalysed by fructose-1,6-bisphosphatase I: HPB14_07470.
7. D-Fructose 6-phosphate + D-Glyceraldehyde 3-phosphate <=> D-Erythrose 4-phosphate + D-Xylulose 5-phosphate. Reaction R01067 (HPB14_01740), as in step 1 of module M00007.
8. D-Erythrose 4-phosphate + Glycerone phosphate => Sedoheptulose 1,7-bisphosphate. Sedoheptulose 1,7-bisphosphate <=> Glycerone phosphate + D-Erythrose 4-phosphate (R01829, EC 4.1.2.13). Catalysed by fructose-bisphosphate aldolase, class II: HPB14_00850.
9. From the product of step 7: D-Erythrose 4-phosphate + D-Fructose 6-phosphate <=> Sedoheptulose 7-phosphate + D-Glyceraldehyde 3-phosphate. Reaction R08575 (HPB14_07195), as in step 2 of module M00007.
10. From the product of step 8: Sedoheptulose 1,7-bisphosphate => Sedoheptulose 7-phosphate. Reaction R01845. No gene is listed for this step.
11. Sedoheptulose 7-phosphate + D-Glyceraldehyde 3-phosphate <=> D-Ribose 5-phosphate + D-Xylulose 5-phosphate. Reaction R01641 (HPB14_01740), as in step 3 of module M00007.
12. D-Ribose 5-phosphate <=> D-Ribulose 5-phosphate. Reaction R01056 (HPB14_03820), as in step 5 of module M00007.
13. From the product of step 11: D-Xylulose 5-phosphate <=> D-Ribulose 5-phosphate. Reaction R01529 (HPB14_07465), as in step 4 of module M00007.
14. D-Ribulose 5-phosphate => D-Ribulose 1,5-bisphosphate. Reaction R01523. No gene is listed for this step.

## Pentose phosphate pathway (Pentose phosphate cycle) (module M00004, partly present)
1. beta-D-Glucose 6-phosphate => D-Glucono-1,5-lactone 6-phosphate. Reaction R02736 (HPB14_05145), as in step 1 of module M00008. Alternatively: beta-D-Glucose 6-phosphate + NAD+ <=> D-Glucono-1,5-lactone 6-phosphate + NADH + H+ (R10907, EC 1.1.1.363). Catalysed by glucose-6-phosphate 1-dehydrogenase: HPB14_05145.
2. D-Glucono-1,5-lactone 6-phosphate => 6-Phospho-D-gluconate. Reaction R02035 (HPB14_05150), as in step 2 of module M00008.
3. 6-Phospho-D-gluconate => D-Ribulose 5-phosphate. Reaction R01528 or R10221. No gene is listed for this step.
4. D-Ribulose 5-phosphate <=> D-Xylulose 5-phosphate. Reaction R01529 (HPB14_07465), as in step 4 of module M00007.
5. From the product of step 3: D-Ribulose 5-phosphate <=> D-Ribose 5-phosphate. Reaction R01056 (HPB14_03820), as in step 5 of module M00007.
6. D-Ribose 5-phosphate + D-Xylulose 5-phosphate <=> Sedoheptulose 7-phosphate + D-Glyceraldehyde 3-phosphate. Reaction R01641 (HPB14_01740), as in step 3 of module M00007.
7. Sedoheptulose 7-phosphate + D-Glyceraldehyde 3-phosphate <=> D-Erythrose 4-phosphate + D-Fructose 6-phosphate. Reaction R08575 (HPB14_07195), as in step 2 of module M00007.
8. D-Erythrose 4-phosphate + D-Xylulose 5-phosphate <=> D-Fructose 6-phosphate + D-Glyceraldehyde 3-phosphate. Reaction R01067 (HPB14_01740), as in step 1 of module M00007.
9. D-Fructose 6-phosphate <=> alpha-D-Glucose 6-phosphate. alpha-D-Glucose 6-phosphate <=> D-Fructose 6-phosphate (R13199, EC 5.3.1.9). Catalysed by glucose-6-phosphate isomerase: pgi (HPB14_05520).
10. alpha-D-Glucose 6-phosphate <=> beta-D-Glucose 6-phosphate (R02739, EC 5.3.1.9). Catalysed by glucose-6-phosphate isomerase: pgi.

## Glycolysis (Embden-Meyerhof pathway), glucose => pyruvate (module M00001, partly present)
1. alpha-D-Glucose => alpha-D-Glucose 6-phosphate. ATP + alpha-D-Glucose <=> ADP + alpha-D-Glucose 6-phosphate (R01786, EC 2.7.1.2). Catalysed by glucokinase: glk (HPB14_05155).
2. alpha-D-Glucose 6-phosphate <=> D-Fructose 6-phosphate. Reaction R13199 (pgi), as in step 9 of module M00004.
3. D-Fructose 6-phosphate => D-Fructose 1,6-bisphosphate. Reaction R00756 or R05805. No gene is listed for this step.
4. D-Fructose 1,6-bisphosphate <=> Glycerone phosphate + D-Glyceraldehyde 3-phosphate. Reaction R01068 (HPB14_00850), as in step 5 of module M00165.
5. Glycerone phosphate <=> D-Glyceraldehyde 3-phosphate. Reaction R01015 (tpiA), as in step 4 of module M00165.
6. D-Glyceraldehyde 3-phosphate <=> 3-Phospho-D-glyceroyl phosphate. Reaction R01061 (HPB14_04480, HPB14_06440), as in step 3 of module M00165.
7. 3-Phospho-D-glyceroyl phosphate <=> 3-Phospho-D-glycerate. Reaction R01512 (pgk), as in step 2 of module M00165.
8. 3-Phospho-D-glycerate <=> 2-Phospho-D-glycerate. 2-Phospho-D-glycerate <=> 3-Phospho-D-glycerate (R01518, EC 5.4.2.12). Catalysed by 2,3-bisphosphoglycerate-independent phosphoglycerate mutase: HPB14_04735.
9. 2-Phospho-D-glycerate <=> Phosphoenolpyruvate. 2-Phospho-D-glycerate <=> Phosphoenolpyruvate + H2O (R00658, EC 4.2.1.11). Catalysed by enolase 1/2/3: eno (HPB14_00745).
10. Phosphoenolpyruvate => Pyruvate. Reaction R00200. No gene is listed for this step.

## Citrate cycle (TCA cycle, Krebs cycle) (module M00009, partly present)
1. Acetyl-CoA + Oxaloacetate <=> Citrate. Reaction R00351 (gltA), as in step 1 of module M00010.
2. Citrate => Isocitrate. Reaction R01325 (HPB14_02770), as in step 2 of module M00010. Then: Reaction R01900 (HPB14_02770), as in step 2 of module M00010. Alternatively: Reaction R01324 (HPB14_02770), as in step 2 of module M00010.
3. Isocitrate => 2-Oxoglutarate. Reaction R01899 (HPB14_00130), as in step 3 of module M00010. Then: Reaction R00268 (HPB14_00130), as in step 3 of module M00010. Alternatively: Reaction R00267 (HPB14_00130), as in step 3 of module M00010.
4. 2-Oxoglutarate + Enzyme N6-(lipoyl)lysine => [Dihydrolipoyllysine-residue succinyltransferase] S-succinyldihydrolipoyllysine. Reaction R00621 then R03316 or R01700. No gene is listed for this step.
5. [Dihydrolipoyllysine-residue succinyltransferase] S-succinyldihydrolipoyllysine => Succinyl-CoA + Enzyme N6-(dihydrolipoyl)lysine. Reaction R02570. No gene is listed for this step.
6. Enzyme N6-(dihydrolipoyl)lysine => Enzyme N6-(lipoyl)lysine. Reaction R07618. No gene is listed for this step.
* Alternative to steps 4-5: 2-Oxoglutarate <=> Succinyl-CoA. 2 Reduced ferredoxin + Succinyl-CoA + CO2 + 2 H+ <=> 2 Oxidized ferredoxin + 2-Oxoglutarate + CoA (R01197, EC 1.2.7.11, 1.2.7.3). Catalysed by 2-oxoglutarate/2-oxoacid ferredoxin oxidoreductase subunit alpha: oorA (HPB14_03740); 2-oxoglutarate/2-oxoacid ferredoxin oxidoreductase subunit beta: oorB (HPB14_03735); 2-oxoglutarate ferredoxin oxidoreductase subunit delta: oorD (HPB14_03745); 2-oxoglutarate ferredoxin oxidoreductase subunit gamma: oorC (HPB14_03730).
7. Succinyl-CoA <=> Succinate. Reaction R00405 or R00432 or R00727 or R10343. No gene is listed for this step.
8. Succinate <=> Fumarate. Reaction R02164. No gene is listed for this step.
9. Fumarate <=> (S)-Malate. (S)-Malate <=> Fumarate + H2O (R01082, EC 4.2.1.2). Catalysed by fumarate hydratase, class II: fumC (HPB14_06340).
10. (S)-Malate => Oxaloacetate. (S)-Malate + Quinone <=> Oxaloacetate + Hydroquinone (R00361, EC 1.1.5.4). Catalysed by malate dehydrogenase (quinone): HPB14_00420.

## Serine biosynthesis, glycerate-3P => serine (module M00020, partly present)
1. 3-Phospho-D-glycerate => 3-Phosphonooxypyruvate. 3-Phospho-D-glycerate + NAD+ <=> 3-Phosphonooxypyruvate + NADH + H+ (R01513, EC 1.1.1.95). Catalysed by D-3-phosphoglycerate dehydrogenase / 2-oxoglutarate reductase: HPB14_04920.
2. 3-Phosphonooxypyruvate => O-Phospho-L-serine. Reaction R04173. No gene is listed for this step.
3. O-Phospho-L-serine => L-Serine. O-Phospho-L-serine + H2O <=> L-Serine + Orthophosphate (R00582, EC 3.1.3.3). Catalysed by phosphoserine phosphatase: HPB14_03410.

## Further reactions
* Acetyl-CoA => Malonyl-CoA. ATP + Acetyl-CoA + HCO3- <=> ADP + Orthophosphate + Malonyl-CoA (R00742, EC 6.4.1.2). Catalysed by acetyl-CoA carboxylase, biotin carboxylase subunit: HPB14_05060; acetyl-CoA carboxylase carboxyl transferase subunit alpha: HPB14_03905; acetyl-CoA carboxylase carboxyl transferase subunit beta: HPB14_04625; acetyl-CoA carboxylase biotin carboxyl carrier protein: HPB14_05055.
* Acetoacetyl-CoA <=> Acetyl-CoA. 2 Acetyl-CoA <=> CoA + Acetoacetyl-CoA (R00238, EC 2.3.1.9). Catalysed by acetyl-CoA C-acetyltransferase: HPB14_03240.
* Acetyl-CoA <=> Pyruvate. 2 Reduced ferredoxin + Acetyl-CoA + CO2 + 2 H+ <=> 2 Oxidized ferredoxin + Pyruvate + CoA (R01196, EC 1.2.7.1, 1.2.7.11). Catalysed by pyruvate ferredoxin oxidoreductase delta subunit: porD (HPB14_05190); 2-oxoglutarate/2-oxoacid ferredoxin oxidoreductase subunit alpha: oorA; 2-oxoglutarate/2-oxoacid ferredoxin oxidoreductase subunit beta: oorB.
* Pyruvate => Phosphoenolpyruvate. ATP + Pyruvate + H2O <=> AMP + Phosphoenolpyruvate + Orthophosphate (R00199, EC 2.7.9.2). Catalysed by pyruvate, water dikinase: HPB14_00585.
* Acetyl-CoA <=> Pyruvate. Pyruvate + CoA + Oxidized flavodoxin <=> Acetyl-CoA + CO2 + Reduced flavodoxin (R10866, EC 1.2.8.1). Catalysed by pyruvate synthase (flavodoxin) subunit A: porA (HPB14_05195); pyruvate synthase (flavodoxin) subunit B: HPB14_05200; pyruvate synthase (flavodoxin) subunit C: HPB14_05185; pyruvate synthase (flavodoxin) subunit D: porD.
* Hydrogen peroxide => Oxygen. 2 Hydrogen peroxide <=> Oxygen + 2 H2O (R00009, EC 1.11.1.6). Catalysed by catalase: HPB14_02260, HPB14_02305.
* Glycine => L-Serine. 5,10-Methylenetetrahydrofolate + Glycine + H2O <=> Tetrahydrofolate + L-Serine (R00945, EC 2.1.2.1). Catalysed by glycine hydroxymethyltransferase: HPB14_00885.
* Acetate => Acetyl-CoA. ATP + Acetate + CoA <=> AMP + Diphosphate + Acetyl-CoA (R00235, EC 6.2.1.1). Catalysed by acetyl-CoA synthetase: HPB14_01960.
* 10-Formyltetrahydrofolate => 5,10-Methenyltetrahydrofolate. 5,10-Methenyltetrahydrofolate + H2O <=> 10-Formyltetrahydrofolate + H+ (R01655, EC 3.5.4.9). Catalysed by methylenetetrahydrofolate dehydrogenase (NADP+) / methenyltetrahydrofolate cyclohydrolase: HPB14_03805.
* 5,10-Methenyltetrahydrofolate => 5,10-Methylenetetrahydrofolate. 5,10-Methylenetetrahydrofolate + NADP+ <=> 5,10-Methenyltetrahydrofolate + NADPH (R01220, EC 1.5.1.5). Catalysed by methylenetetrahydrofolate dehydrogenase (NADP+) / methenyltetrahydrofolate cyclohydrolase: HPB14_03805.
* D-Ribose 5-phosphate <=> 5-Phospho-alpha-D-ribose 1-diphosphate. ATP + D-Ribose 5-phosphate <=> AMP + 5-Phospho-alpha-D-ribose 1-diphosphate (R01049, EC 2.7.6.1). Catalysed by ribose-phosphate pyrophosphokinase: HPB14_02950.
* (Z)-But-2-ene-1,2,3-tricarboxylate <=> (2S,3R)-3-Hydroxybutane-1,2,3-tricarboxylate. (2S,3R)-3-Hydroxybutane-1,2,3-tricarboxylate <=> (Z)-But-2-ene-1,2,3-tricarboxylate + H2O (R04425, EC 4.2.1.99). Catalysed by aconitate hydratase 2 / 2-methylisocitrate dehydratase: HPB14_02770.
* alpha-D-Glucose 6-phosphate <=> beta-D-Fructose 6-phosphate (R02740, EC 5.3.1.9). Catalysed by glucose-6-phosphate isomerase: pgi.
* L-Serine => Ammonia + Pyruvate. L-Serine <=> Pyruvate + Ammonia (R00220, EC 4.3.1.17). Catalysed by L-serine dehydratase: HPB14_00630.
* Formamide => Formate + Ammonia. Formamide + H2O <=> Formate + Ammonia (R00524, EC 3.5.1.49). Catalysed by formamidase: amiF (HPB14_05875).

## Modules complete in this genome
* Cysteine biosynthesis, serine => cysteine (M00021)
* Citrate cycle, first carbon oxidation, oxaloacetate => 2-oxoglutarate (M00010)
* PRPP biosynthesis, ribose-5P => PRPP (M00005)
* Pentose phosphate pathway, non-oxidative phase, fructose-6P => ribose-5P (M00007)
* Entner-Doudoroff pathway, glucose-6P => glyceraldehyde-3P + pyruvate (M00008)
* Phosphate acetyltransferase-acetate kinase pathway, acetyl-CoA => acetate (M00579)
* Pyruvate oxidation, pyruvate => acetyl-CoA (M00307)
